Aminobenzoate degradation in Treponema denticola (strain ATCC 35405 / CIP 103919 / DSM 14222)
Subsystem of Path2Models BMID000000141003, a genome-scale metabolic model of Treponema denticola (strain ATCC 35405 / CIP 103919 / DSM 14222). It holds 1 reaction and 1 gene.
The model assigns no subsystems; reactions are grouped by the KEGG pathway of their KEGG reaction, so a group may be only a fragment of its pathway. Arrows are two-way because the pipeline did not curate directions.

1. Benzoyl phosphate phosphohydrolase (MNXR59251_i), EC 3.6.1.7
   H2O + Benzoyl phosphate ⇌ 2 H(+) + benzoate + phosphate  (intracellular)
   Genes: TDE_RS03860 [TDE0797]